pentose phosphate pathway (non-oxidative branch) II in an organism or community that the file does not name
Subsystem of GCA_013393365.1 (dienerlab/2026_strain_course), a genome-scale metabolic model of an organism or community that the file does not name. It holds 8 reactions and 2 genes.

reaction | equation | compartment | EC | gene rule | PMID
rxn00551_c0: diphosphate:D-fructose-6-phosphate 1-phosphotransferase | PPi + D-fructose-6-phosphate -> Phosphate + H+ + D-fructose-1,6-bisphosphate | cytosol | 2.7.1.90 | - | -
rxn00786_c0: D-fructose-1,6-bisphosphate D-glyceraldehyde-3-phosphate-lyase (glycerone-phosphate-forming) | D-fructose-1,6-bisphosphate <-> Glycerone-phosphate + Glyceraldehyde3-phosphate | cytosol | 4.1.2.13 | AP022321_1_674 | -
rxn01334_c0: Sedoheptulose 1,7-bisphosphate D-glyceraldehyde-3-phosphate-lyase | Sedoheptulose 1,7-bisphosphate <-> Glycerone-phosphate + D-Erythrose4-phosphate | cytosol | 4.1.2.13 | AP022321_1_674 | -
rxn01870_c0: D-Fructose 1-phosphate D-glyceraldehyde-3-phosphate-lyase | D-fructose-1-phosphate <-> Glycerone-phosphate + D-Glyceraldehyde | cytosol | 4.1.2.13 | AP022321_1_674 | -
rxn15116_c0: beta-D-fructose-1,6-bisphosphate D-glyceraldehyde-3-phosphate-lyase (glycerone-phosphate-forming) | 1,6-di-O-phosphonato-beta-D-fructofuranose <-> Glycerone-phosphate + Glyceraldehyde3-phosphate | cytosol | 4.1.2.13 | AP022321_1_674 | -
rxn01116_c0: D-Ribulose-5-phosphate 3-epimerase | D-Ribulose5-phosphate <-> D-Xylulose5-phosphate | cytosol | 5.1.3.1 | AP022321_1_960 | -
rxn15298_c0: diphosphate:beta-D-fructose-6-phosphate 1-phosphotransferase | PPi + 6-O-phosphonato-beta-D-fructofuranose -> Phosphate + H+ + 1,6-di-O-phosphonato-beta-D-fructofuranose | cytosol | 2.7.1.90 | - | -
rxn33862_c0: Ribulose Phosphate 3 Epimerase | L-ribulose-5-phosphate <-> L-Xylulose 5-phosphate | cytosol | 5.1.3.1 | AP022321_1_960 | -

Genes: AP022321_1_674, AP022321_1_960